Path2Models BMID000000141119: Naphthalene degradation
Organism: Geobacillus sp. (strain Y412MC52)
6 reactions and 2 genes.
The model assigns no subsystems; reactions are grouped by the KEGG pathway of their KEGG reaction, so a group may be only a fragment of its pathway. Arrows are two-way because the pipeline did not curate directions.

reaction | equation | compartment | EC | gene rule | PMID
MNXR7212_i: salicylate,NADH:oxygen oxidoreductase (1-hydroxylating, decarboxylating) | 2 H(+) + NADH(2-) + salicylate + dioxygen <=> CO(2) + catechol + H2O + NAD(+) | intracellular | 1.14.13.1 | GYMC52_1381 | -
MNXR60320_i: salicylate,NADH:oxygen oxidoreductase (1-hydroxylating,decarboxylating) | H(+) + H(+) + NADH(2-) + dioxygen + 3-methylsalicylate <=> 3-methylcatechol + CO(2) + H2O + NAD(+) | intracellular | 1.14.13.1 | GYMC52_1381 | -
MNXR60325_i: salicylate,NADH:oxygen oxidoreductase (1-hydroxylating,decarboxylating) | H(+) + H(+) + NADH(2-) + dioxygen + 4-Hydroxymethylsalicylate <=> 4-Hydroxymethylcatechol + CO(2) + H2O + NAD(+) | intracellular | 1.14.13.1 | GYMC52_1381 | -
MNXR60327_i: salicylate,NADH:oxygen oxidoreductase (1-hydroxylating,decarboxylating) | 2 H(+) + NADH(2-) + dioxygen + 4-methylsalicylate <=> CO(2) + H2O + NAD(+) + 4-methylcatechol | intracellular | 1.14.13.1 | GYMC52_1381 | -
MNXR16994_i: 1-hydroxymethylnaphthalene:NAD+ oxidoreductase | H(+) + NADH(2-) + 1-naphthaldehyde <=> (1-naphthyl)methanol + NAD(+) | intracellular | 1.1.1.1 | GYMC52_2810 | -
MNXR12173_i: (2-naphthyl)methanol:NAD+ oxidoreductase | H(+) + NADH(2-) + 2-naphthaldehyde <=> (2-naphthyl)methanol + NAD(+) | intracellular | 1.1.1.1, 1.1.1.90 | GYMC52_2810 | -

Genes: GYMC52_1381, GYMC52_2810